Reactions with no subsystem in an organism or community that the file does not name (part 22 of 115)
Subsystem of modelKMX_Insulin (edkerk/pcSecYeastSpecies), a genome-scale metabolic model of an organism or community that the file does not name. It holds 17127 reactions and 738 genes.

4015. KLMA_20033_Survaliancecplx formation of misfoled protein_Yos9p_Hrd3p_Hrd1p_Usa1p_Der1p (KLMA_20033_ERADL_sec_Cue1p_Ubc6p_Ubc7p_Yos9p_Hrd1p_Hrd3p_Der1p_Usa1p_complex)
   KLMA_20033_misf_G4 -> KLMA_20033_misf_G5  (endoplasmic reticulum)

4016. KLMA 20033 ERAD sec Dsk2p Rad23p Uba1p complex (KLMA_20033_ERAD7C_sec_Dsk2p_Rad23p_Uba1p_complex)
   KLMA 20033 misf G6 -> KLMA 20033 misfolding  (cytoplasm)

4017. KLMA_20033_degradation_misfolding_c
   KLMA 20033 misfolding -> KLMA 20033 subunit  (cytoplasm)

4018. r_KLMA_20033_subunit_degradation
   639 ATP + 639 H2O + KLMA 20033 subunit -> 639 H+ + 639 ADP + 639 phosphate + 38 L-glycine + 41 L-serine + 24 L-glutamate + 13 L-glutamine + 9 L-aspartate + 43 L-alanine + 17 L-asparagine + 26 L-arginine + 34 L-threonine + L-cysteine + 11 L-tryptophan + 14 L-methionine + 66 L-leucine + 32 L-valine + 23 L-isoleucine + 36 L-lysine + 21 L-proline + 9 L-histidine + 26 L-phenylalanine + 9 L-tyrosine  (cytoplasm)

4019. KLMA_20033_cycle_accumulation
   KLMA_20033_misf -> KLMA_20033_misf2  (endoplasmic reticulum)

4020. KLMA_20033 Mature (KLMA_20033_Mature)
   KLMA_20033[Golgi] -> KLMA 20033 mature[Golgi]  (Golgi)

4021. KLMA_20043 folding into m (KLMA_20043_folding_m)
   KLMA 20043 peptide -> KLMA 20043 folding  (mitochondrion)

4022. KLMA_20043 Misfolding (KLMA_20043_misfold_m)
   KLMA 20043 folding -> KLMA 20043 misfolding  (mitochondrion)

4023. KLMA_20043 Misfolding (KLMA_20043_degradation_misfolding_m)
   KLMA 20043 misfolding -> KLMA 20043 subunit  (mitochondrion)

4024. KLMA_20048_ERAD2B
   KLMA_20048_misf -> KLMA_20048_misf_G1  (endoplasmic reticulum)

4025. KLMA_20048_ER no real function3 (KLMA_20048_ERAD3B)
   KLMA_20048_misf_G1 -> KLMA_20048_misf_G2  (endoplasmic reticulum)

4026. KLMA_20048_ER no real function4 (KLMA_20048_ERAD4B)
   KLMA_20048_misf_G2 -> KLMA_20048_misf_G3  (endoplasmic reticulum)

4027. KLMA 20048 GPImisfoldII (KLMA_20048_ERAD5B)
   KLMA_20048_misf_G3 -> KLMA_20048_misf_G4  (endoplasmic reticulum)

4028. KLMA_20048_Survaliancecplx formation of misfoled protein_Yos9p_Hrd3p_Hrd1p_Usa1p_Der1p (KLMA_20048_ERADL_sec_Cue1p_Ubc6p_Ubc7p_Yos9p_Hrd1p_Hrd3p_Der1p_Usa1p_complex)
   KLMA_20048_misf_G4 -> KLMA_20048_misf_G5  (endoplasmic reticulum)

4029. KLMA 20048 ERAD sec Dsk2p Rad23p Uba1p complex (KLMA_20048_ERAD7C_sec_Dsk2p_Rad23p_Uba1p_complex)
   KLMA 20048 misf G6 -> KLMA 20048 misfolding  (cytoplasm)

4030. KLMA_20048_degradation_misfolding_c
   KLMA 20048 misfolding -> KLMA 20048 subunit  (cytoplasm)

4031. r_KLMA_20048_subunit_degradation
   975 ATP + 975 H2O + KLMA 20048 subunit -> 975 H+ + 975 ADP + 975 phosphate + 38 L-glycine + 58 L-serine + 61 L-glutamate + 34 L-glutamine + 54 L-aspartate + 31 L-alanine + 50 L-asparagine + 25 L-arginine + 29 L-threonine + 5 L-cysteine + 15 L-tryptophan + 15 L-methionine + 74 L-leucine + 43 L-valine + 44 L-isoleucine + 52 L-lysine + 31 L-proline + 20 L-histidine + 41 L-phenylalanine + 31 L-tyrosine  (cytoplasm)

4032. KLMA_20048_cycle_accumulation
   KLMA_20048_misf -> KLMA_20048_misf2  (endoplasmic reticulum)

4033. KLMA_20048 Mature (KLMA_20048_Mature)
   KLMA_20048[Golgi] -> KLMA 20048 mature[Golgi]  (Golgi)

4034. KLMA_20057 folding into p (KLMA_20057_folding_p)
   KLMA 20057 peptide -> KLMA 20057 folding  (peroxisome)

4035. KLMA_20057 Misfolding (KLMA_20057_misfold_p)
   KLMA 20057 folding -> KLMA 20057 misfolding  (peroxisome)

4036. KLMA_20057 Misfolding (KLMA_20057_degradation_misfolding_p)
   KLMA 20057 misfolding -> KLMA 20057 subunit  (peroxisome)

4037. KLMA_20062 folding into m (KLMA_20062_folding_m)
   KLMA 20062 peptide -> KLMA 20062 folding  (mitochondrion)

4038. KLMA_20062 Misfolding (KLMA_20062_misfold_m)
   KLMA 20062 folding -> KLMA 20062 misfolding  (mitochondrion)

4039. KLMA_20062 Misfolding (KLMA_20062_degradation_misfolding_m)
   KLMA 20062 misfolding -> KLMA 20062 subunit  (mitochondrion)

4040. KLMA 20085 GPI G6 M9 ERAD2B (KLMA_20085_ERAD2B)
   KLMA_20085_GPI_G6_M9_misf -> KLMA_20085_GPI_G6_M9_misf_G1  (endoplasmic reticulum)

4041. KLMA_20085_GPI_G6_M9_Survaliancecplx formation of misfoled protein_Yos9p_Hrd3p_Hrd1p_Usa1p_Der1p (KLMA_20085_ERADL_sec_Cue1p_Ubc6p_Ubc7p_Yos9p_Hrd1p_Hrd3p_Der1p_Usa1p_complex)
   KLMA_20085_GPI_G6_M9_misf_G4 -> KLMA_20085_GPI_G6_M9_misf_G5  (endoplasmic reticulum)

4042. KLMA_20085_degradation_misfolding_c
   KLMA 20085 misfolding -> KLMA 20085 subunit  (cytoplasm)

4043. r_KLMA_20085_subunit_degradation
   247 ATP + 247 H2O + KLMA 20085 subunit -> 247 H+ + 247 ADP + 247 phosphate + 21 L-glycine + 15 L-serine + 6 L-glutamate + 3 L-aspartate + 18 L-alanine + 6 L-asparagine + 2 L-arginine + 13 L-threonine + 3 L-cysteine + 3 L-tryptophan + 5 L-methionine + 20 L-leucine + 22 L-valine + 24 L-isoleucine + 9 L-lysine + 3 L-proline + L-histidine + 11 L-phenylalanine + 6 L-tyrosine  (cytoplasm)

4044. KLMA 20085 GPI G6 M9 cycle accumulation (KLMA_20085_cycle_accumulation)
   KLMA_20085_GPI_G6_M9_misf -> KLMA_20085_GPI_G6_M9_misf2  (endoplasmic reticulum)

4045. KLMA 20085 GPI G6 M8 GLNG Golgi N linked glycosylation I sec Och1p complex (KLMA_20085_GLNG_Golgi_N_linked_glycosylation_I_sec_Och1p_complex)
   GDP-alpha-D-mannose[Golgi] + KLMA 20085 GPI G6 M8[Golgi] -> GDP[Golgi] + KLMA 20085 GPI G6 M8 GNG G1[Golgi]  (Golgi)

4046. KLMA 20085 GPI G6 M8 GLNG Golgi N linked glycosylation II sec MPOLI complex (KLMA_20085_GLNG_Golgi_N_linked_glycosylation_II_sec_MPOLI_complex)
   GDP-alpha-D-mannose[Golgi] + KLMA 20085 GPI G6 M8 GNG G1[Golgi] -> GDP[Golgi] + KLMA 20085 GPI G6 M8 GNG G2[Golgi]  (Golgi)

4047. KLMA 20085 GPI G6 M8 GLNG Golgi N linked glycosylation III sec MPoLII complex (KLMA_20085_GLNG_Golgi_N_linked_glycosylation_III_sec_MPoLII_complex)
   7.8 GDP-alpha-D-mannose[Golgi] + KLMA 20085 GPI G6 M8 GNG G2[Golgi] -> 7.8 GDP[Golgi] + KLMA 20085 GPI G6 M8 GNG G3[Golgi]  (Golgi)

4048. KLMA 20085 GPI G6 M8 GLNG Golgi N linked glycosylation II sec Mnn1p Mnn2p Mnn5p complex (KLMA_20085_GLNG_Golgi_N_linked_glycosylation_II_sec_Mnn1p_Mnn2p_Mnn5p_complex)
   GDP-alpha-D-mannose[Golgi] + KLMA 20085 GPI G6 M8 GNG G3[Golgi] -> GDP[Golgi] + KLMA 20085 GPI G6 M8 GNG G4[Golgi]  (Golgi)

4049. KLMA_20085_GPI_G6_M8_GNG_G4 Mature (KLMA_20085_Mature)
   KLMA 20085 GPI G6 M8 GNG G4[Golgi] -> KLMA 20085 GPI G6 M8 GNG G4 mature[Golgi]  (Golgi)

4050. KLMA_20093_ERAD2B
   KLMA_20093_misf -> KLMA_20093_misf_G1  (endoplasmic reticulum)

4051. KLMA_20093_ER no real function3 (KLMA_20093_ERAD3B)
   KLMA_20093_misf_G1 -> KLMA_20093_misf_G2  (endoplasmic reticulum)

4052. KLMA_20093_ER no real function4 (KLMA_20093_ERAD4B)
   KLMA_20093_misf_G2 -> KLMA_20093_misf_G3  (endoplasmic reticulum)

4053. KLMA 20093 GPImisfoldII (KLMA_20093_ERAD5B)
   KLMA_20093_misf_G3 -> KLMA_20093_misf_G4  (endoplasmic reticulum)

4054. KLMA_20093_Survaliancecplx formation of misfoled protein_Yos9p_Hrd3p_Hrd1p_Usa1p_Der1p (KLMA_20093_ERADL_sec_Cue1p_Ubc6p_Ubc7p_Yos9p_Hrd1p_Hrd3p_Der1p_Usa1p_complex)
   KLMA_20093_misf_G4 -> KLMA_20093_misf_G5  (endoplasmic reticulum)

4055. KLMA 20093 ERAD sec Dsk2p Rad23p Uba1p complex (KLMA_20093_ERAD7C_sec_Dsk2p_Rad23p_Uba1p_complex)
   KLMA 20093 misf G6 -> KLMA 20093 misfolding  (cytoplasm)

4056. KLMA_20093_degradation_misfolding_c
   KLMA 20093 misfolding -> KLMA 20093 subunit  (cytoplasm)

4057. r_KLMA_20093_subunit_degradation
   302 ATP + 302 H2O + KLMA 20093 subunit -> 302 H+ + 302 ADP + 302 phosphate + 13 L-glycine + 17 L-serine + 17 L-glutamate + 4 L-glutamine + 21 L-aspartate + 16 L-alanine + 10 L-asparagine + 11 L-arginine + 18 L-threonine + 3 L-cysteine + 2 L-tryptophan + 5 L-methionine + 22 L-leucine + 12 L-valine + 17 L-isoleucine + 18 L-lysine + 10 L-proline + 5 L-histidine + 8 L-phenylalanine + 5 L-tyrosine  (cytoplasm)

4058. KLMA_20093_cycle_accumulation
   KLMA_20093_misf -> KLMA_20093_misf2  (endoplasmic reticulum)

4059. KLMA_20093 Mature (KLMA_20093_Mature)
   KLMA_20093[Golgi] -> KLMA 20093 mature[Golgi]  (Golgi)

4060. KLMA_20099_ERAD2B
   KLMA_20099_misf -> KLMA_20099_misf_G1  (endoplasmic reticulum)

4061. KLMA_20099_ER no real function3 (KLMA_20099_ERAD3B)
   KLMA_20099_misf_G1 -> KLMA_20099_misf_G2  (endoplasmic reticulum)

4062. KLMA_20099_ER no real function4 (KLMA_20099_ERAD4B)
   KLMA_20099_misf_G2 -> KLMA_20099_misf_G3  (endoplasmic reticulum)

4063. KLMA 20099 GPImisfoldII (KLMA_20099_ERAD5B)
   KLMA_20099_misf_G3 -> KLMA_20099_misf_G4  (endoplasmic reticulum)

4064. KLMA_20099_Survaliancecplx formation of misfoled protein_Yos9p_Hrd3p_Hrd1p_Usa1p_Der1p (KLMA_20099_ERADL_sec_Cue1p_Ubc6p_Ubc7p_Yos9p_Hrd1p_Hrd3p_Der1p_Usa1p_complex)
   KLMA_20099_misf_G4 -> KLMA_20099_misf_G5  (endoplasmic reticulum)

4065. KLMA 20099 ERAD sec Dsk2p Rad23p Uba1p complex (KLMA_20099_ERAD7C_sec_Dsk2p_Rad23p_Uba1p_complex)
   KLMA 20099 misf G6 -> KLMA 20099 misfolding  (cytoplasm)

4066. KLMA_20099_degradation_misfolding_c
   KLMA 20099 misfolding -> KLMA 20099 subunit  (cytoplasm)

4067. r_KLMA_20099_subunit_degradation
   360 ATP + 360 H2O + KLMA 20099 subunit -> 360 H+ + 360 ADP + 360 phosphate + 29 L-glycine + 14 L-serine + 11 L-glutamate + 12 L-glutamine + 8 L-aspartate + 22 L-alanine + 10 L-asparagine + 4 L-arginine + 25 L-threonine + 2 L-cysteine + 5 L-tryptophan + 7 L-methionine + 30 L-leucine + 18 L-valine + 18 L-isoleucine + 13 L-lysine + 12 L-proline + 4 L-histidine + 23 L-phenylalanine + 11 L-tyrosine  (cytoplasm)

4068. KLMA_20099_cycle_accumulation
   KLMA_20099_misf -> KLMA_20099_misf2  (endoplasmic reticulum)

4069. KLMA_20099 Mature (KLMA_20099_Mature)
   KLMA_20099[Golgi] -> KLMA 20099 mature[Golgi]  (Golgi)

4070. KLMA_20105 folding into m (KLMA_20105_folding_m)
   KLMA 20105 peptide -> KLMA 20105 folding  (mitochondrion)

4071. KLMA_20105 Misfolding (KLMA_20105_misfold_m)
   KLMA 20105 folding -> KLMA 20105 misfolding  (mitochondrion)

4072. KLMA_20105 Misfolding (KLMA_20105_degradation_misfolding_m)
   KLMA 20105 misfolding -> KLMA 20105 subunit  (mitochondrion)

4073. KLMA 20114 OG M1 M9 ERAD2B (KLMA_20114_ERAD2B)
   KLMA_20114_OG_M1_M9_misf -> KLMA_20114_OG_M1_M9_misf_G1  (endoplasmic reticulum)

4074. KLMA 20114 OG M1 M9 GPImisfoldII (KLMA_20114_ERAD5B)
   KLMA_20114_OG_M1_M9_misf_G3 -> KLMA_20114_OG_M1_M9_misf_G4  (endoplasmic reticulum)

4075. KLMA 20114 OG M1 M9 sec Cue1p Ubc6p Ubc7p Hrd1p Hrd3p Der1p complex (KLMA_20114_ERADM_sec_Cue1p_Ubc6p_Ubc7p_Hrd1p_Hrd3p_Der1p_complex)
   KLMA_20114_OG_M1_M9_misf_G4 -> KLMA_20114_OG_M1_M9_misf_G5  (endoplasmic reticulum)

4076. KLMA 20114 OG M1 M9 ERADM2 sec Cue1p Ubc6p Ubc7p Doa10p complex (KLMA_20114_ERADM2_sec_Cue1p_Ubc6p_Ubc7p_Doa10p_complex)
   KLMA_20114_OG_M1_M9_misf_G4 -> KLMA_20114_OG_M1_M9_misf_G5  (endoplasmic reticulum)

4077. KLMA_20114_degradation_misfolding_c
   KLMA 20114 misfolding -> KLMA 20114 subunit  (cytoplasm)

4078. r_KLMA_20114_subunit_degradation
   569 ATP + 569 H2O + KLMA 20114 subunit -> 569 H+ + 569 ADP + 569 phosphate + 19 L-glycine + 40 L-serine + 28 L-glutamate + 14 L-glutamine + 23 L-aspartate + 28 L-alanine + 21 L-asparagine + 11 L-arginine + 30 L-threonine + L-cysteine + 5 L-tryptophan + 8 L-methionine + 41 L-leucine + 32 L-valine + 30 L-isoleucine + 27 L-lysine + 22 L-proline + 13 L-histidine + 23 L-phenylalanine + 23 L-tyrosine  (cytoplasm)

4079. KLMA 20114 OG M1 M9 cycle accumulation (KLMA_20114_cycle_accumulation)
   KLMA_20114_OG_M1_M9_misf -> KLMA_20114_OG_M1_M9_misf2  (endoplasmic reticulum)

4080. KLMA 20114 OG M1 M8 GLNG Golgi N linked glycosylation I sec Och1p complex (KLMA_20114_GLNG_Golgi_N_linked_glycosylation_I_sec_Och1p_complex)
   GDP-alpha-D-mannose[Golgi] + KLMA 20114 OG M1 M8[Golgi] -> GDP[Golgi] + KLMA 20114 OG M1 M8 GNG G1[Golgi]  (Golgi)

4081. KLMA 20114 OG M1 M8 GLNG Golgi N linked glycosylation II sec MPOLI complex (KLMA_20114_GLNG_Golgi_N_linked_glycosylation_II_sec_MPOLI_complex)
   GDP-alpha-D-mannose[Golgi] + KLMA 20114 OG M1 M8 GNG G1[Golgi] -> GDP[Golgi] + KLMA 20114 OG M1 M8 GNG G2[Golgi]  (Golgi)

4082. KLMA 20114 OG M1 M8 GLNG Golgi N linked glycosylation III sec MPoLII complex (KLMA_20114_GLNG_Golgi_N_linked_glycosylation_III_sec_MPoLII_complex)
   7.8 GDP-alpha-D-mannose[Golgi] + KLMA 20114 OG M1 M8 GNG G2[Golgi] -> 7.8 GDP[Golgi] + KLMA 20114 OG M1 M8 GNG G3[Golgi]  (Golgi)

4083. KLMA 20114 OG M1 M8 GLNG Golgi N linked glycosylation II sec Mnn1p Mnn2p Mnn5p complex (KLMA_20114_GLNG_Golgi_N_linked_glycosylation_II_sec_Mnn1p_Mnn2p_Mnn5p_complex)
   GDP-alpha-D-mannose[Golgi] + KLMA 20114 OG M1 M8 GNG G3[Golgi] -> GDP[Golgi] + KLMA 20114 OG M1 M8 GNG G4[Golgi]  (Golgi)

4084. KLMA 20114 OG M1 M8 GNG G4 GLOG Golgi O linked manosylation I sec Kre2p ktr1p ktr3p complex (KLMA_20114_GLOG_Golgi_O_linked_manosylation_I_sec_Kre2p_ktr1p_ktr3p_complex)
   6 GDP-alpha-D-mannose[Golgi] + KLMA 20114 OG M1 M8 GNG G4[Golgi] -> 6 GDP[Golgi] + KLMA 20114 OG M1 M8 GNG G4 GOG G1[Golgi]  (Golgi)

4085. KLMA 20114 OG M1 M8 GNG G4 GLOG Golgi O linked manosylation II sec Mnn1p complex (KLMA_20114_GLOG_Golgi_O_linked_manosylation_II_sec_Mnn1p_complex)
   4 GDP-alpha-D-mannose[Golgi] + KLMA 20114 OG M1 M8 GNG G4 GOG G1[Golgi] -> 4 GDP[Golgi] + KLMA 20114 OG M1 M8 GNG G4 GOG G2[Golgi]  (Golgi)

4086. KLMA_20114_OG_M1_M8_GNG_G4_GOG_G2 Mature (KLMA_20114_Mature)
   KLMA 20114 OG M1 M8 GNG G4 GOG G2[Golgi] -> KLMA 20114 OG M1 M8 GNG G4 GOG G2 mature[Golgi]  (Golgi)

4087. KLMA_20129_ERAD2B
   KLMA_20129_misf -> KLMA_20129_misf_G1  (endoplasmic reticulum)

4088. KLMA_20129_ER no real function3 (KLMA_20129_ERAD3B)
   KLMA_20129_misf_G1 -> KLMA_20129_misf_G2  (endoplasmic reticulum)

4089. KLMA_20129_ER no real function4 (KLMA_20129_ERAD4B)
   KLMA_20129_misf_G2 -> KLMA_20129_misf_G3  (endoplasmic reticulum)

4090. KLMA 20129 GPImisfoldII (KLMA_20129_ERAD5B)
   KLMA_20129_misf_G3 -> KLMA_20129_misf_G4  (endoplasmic reticulum)

4091. KLMA_20129_Survaliancecplx formation of misfoled protein_Yos9p_Hrd3p_Hrd1p_Usa1p_Der1p (KLMA_20129_ERADL_sec_Cue1p_Ubc6p_Ubc7p_Yos9p_Hrd1p_Hrd3p_Der1p_Usa1p_complex)
   KLMA_20129_misf_G4 -> KLMA_20129_misf_G5  (endoplasmic reticulum)

4092. KLMA 20129 ERAD sec Dsk2p Rad23p Uba1p complex (KLMA_20129_ERAD7C_sec_Dsk2p_Rad23p_Uba1p_complex)
   KLMA 20129 misf G6 -> KLMA 20129 misfolding  (cytoplasm)

4093. KLMA_20129_degradation_misfolding_c
   KLMA 20129 misfolding -> KLMA 20129 subunit  (cytoplasm)

4094. r_KLMA_20129_subunit_degradation
   377 ATP + 377 H2O + KLMA 20129 subunit -> 377 H+ + 377 ADP + 377 phosphate + 30 L-glycine + 27 L-serine + 14 L-glutamate + 8 L-glutamine + 19 L-aspartate + 17 L-alanine + 15 L-asparagine + 5 L-arginine + 12 L-threonine + 3 L-tryptophan + 10 L-methionine + 29 L-leucine + 25 L-valine + 19 L-isoleucine + 17 L-lysine + 10 L-proline + 4 L-histidine + 17 L-phenylalanine + 10 L-tyrosine  (cytoplasm)

4095. KLMA_20129_cycle_accumulation
   KLMA_20129_misf -> KLMA_20129_misf2  (endoplasmic reticulum)

4096. KLMA_20129 Mature (KLMA_20129_Mature)
   KLMA_20129[Golgi] -> KLMA 20129 mature[Golgi]  (Golgi)

4097. KLMA 20151 M9 ERAD2B (KLMA_20151_ERAD2B)
   KLMA_20151_M9_misf -> KLMA_20151_M9_misf_G1  (endoplasmic reticulum)

4098. KLMA 20151 M9 GPImisfoldII (KLMA_20151_ERAD5B)
   KLMA_20151_M9_misf_G3 -> KLMA_20151_M9_misf_G4  (endoplasmic reticulum)

4099. KLMA_20151_M9_Survaliancecplx formation of misfoled protein_Yos9p_Hrd3p_Hrd1p_Usa1p_Der1p (KLMA_20151_ERADL_sec_Cue1p_Ubc6p_Ubc7p_Yos9p_Hrd1p_Hrd3p_Der1p_Usa1p_complex)
   KLMA_20151_M9_misf_G4 -> KLMA_20151_M9_misf_G5  (endoplasmic reticulum)

4100. KLMA_20151_degradation_misfolding_c
   KLMA 20151 misfolding -> KLMA 20151 subunit  (cytoplasm)

4101. r_KLMA_20151_subunit_degradation
   707 ATP + 707 H2O + KLMA 20151 subunit -> 707 H+ + 707 ADP + 707 phosphate + 44 L-glycine + 54 L-serine + 16 L-glutamate + 18 L-glutamine + 16 L-aspartate + 32 L-alanine + 18 L-asparagine + 17 L-arginine + 44 L-threonine + 9 L-cysteine + 10 L-tryptophan + 14 L-methionine + 71 L-leucine + 32 L-valine + 45 L-isoleucine + 19 L-lysine + 16 L-proline + 14 L-histidine + 35 L-phenylalanine + 21 L-tyrosine  (cytoplasm)

4102. KLMA 20151 M9 cycle accumulation (KLMA_20151_cycle_accumulation)
   KLMA_20151_M9_misf -> KLMA_20151_M9_misf2  (endoplasmic reticulum)

4103. KLMA 20151 M8 GLNG Golgi N linked glycosylation I sec Och1p complex (KLMA_20151_GLNG_Golgi_N_linked_glycosylation_I_sec_Och1p_complex)
   3 GDP-alpha-D-mannose[Golgi] + KLMA 20151 M8[Golgi] -> 3 GDP[Golgi] + KLMA 20151 M8 GNG G1[Golgi]  (Golgi)

4104. KLMA 20151 M8 GLNG Golgi N linked glycosylation II sec MPOLI complex (KLMA_20151_GLNG_Golgi_N_linked_glycosylation_II_sec_MPOLI_complex)
   3 GDP-alpha-D-mannose[Golgi] + KLMA 20151 M8 GNG G1[Golgi] -> 3 GDP[Golgi] + KLMA 20151 M8 GNG G2[Golgi]  (Golgi)

4105. KLMA 20151 M8 GLNG Golgi N linked glycosylation III sec MPoLII complex (KLMA_20151_GLNG_Golgi_N_linked_glycosylation_III_sec_MPoLII_complex)
   23.4 GDP-alpha-D-mannose[Golgi] + KLMA 20151 M8 GNG G2[Golgi] -> 23.4 GDP[Golgi] + KLMA 20151 M8 GNG G3[Golgi]  (Golgi)

4106. KLMA 20151 M8 GLNG Golgi N linked glycosylation II sec Mnn1p Mnn2p Mnn5p complex (KLMA_20151_GLNG_Golgi_N_linked_glycosylation_II_sec_Mnn1p_Mnn2p_Mnn5p_complex)
   3 GDP-alpha-D-mannose[Golgi] + KLMA 20151 M8 GNG G3[Golgi] -> 3 GDP[Golgi] + KLMA 20151 M8 GNG G4[Golgi]  (Golgi)

4107. KLMA_20151_M8_GNG_G4 Mature (KLMA_20151_Mature)
   KLMA 20151 M8 GNG G4[Golgi] -> KLMA 20151 M8 GNG G4 mature[Golgi]  (Golgi)

4108. KLMA_20158 folding into m (KLMA_20158_folding_m)
   KLMA 20158 peptide -> KLMA 20158 folding  (mitochondrion)

4109. KLMA_20158 Misfolding (KLMA_20158_misfold_m)
   KLMA 20158 folding -> KLMA 20158 misfolding  (mitochondrion)

4110. KLMA_20158 Misfolding (KLMA_20158_degradation_misfolding_m)
   KLMA 20158 misfolding -> KLMA 20158 subunit  (mitochondrion)

4111. KLMA_20172 folding into m (KLMA_20172_folding_m)
   KLMA 20172 peptide -> KLMA 20172 folding  (mitochondrion)

4112. KLMA_20172 Misfolding (KLMA_20172_misfold_m)
   KLMA 20172 folding -> KLMA 20172 misfolding  (mitochondrion)

4113. KLMA_20172 Misfolding (KLMA_20172_degradation_misfolding_m)
   KLMA 20172 misfolding -> KLMA 20172 subunit  (mitochondrion)

4114. KLMA_20193_ERAD2B
   KLMA_20193_misf -> KLMA_20193_misf_G1  (endoplasmic reticulum)

4115. KLMA_20193_ER no real function3 (KLMA_20193_ERAD3B)
   KLMA_20193_misf_G1 -> KLMA_20193_misf_G2  (endoplasmic reticulum)

4116. KLMA_20193_ER no real function4 (KLMA_20193_ERAD4B)
   KLMA_20193_misf_G2 -> KLMA_20193_misf_G3  (endoplasmic reticulum)

4117. KLMA 20193 GPImisfoldII (KLMA_20193_ERAD5B)
   KLMA_20193_misf_G3 -> KLMA_20193_misf_G4  (endoplasmic reticulum)

4118. KLMA_20193_Survaliancecplx formation of misfoled protein_Yos9p_Hrd3p_Hrd1p_Usa1p_Der1p (KLMA_20193_ERADL_sec_Cue1p_Ubc6p_Ubc7p_Yos9p_Hrd1p_Hrd3p_Der1p_Usa1p_complex)
   KLMA_20193_misf_G4 -> KLMA_20193_misf_G5  (endoplasmic reticulum)

4119. KLMA 20193 ERAD sec Dsk2p Rad23p Uba1p complex (KLMA_20193_ERAD7C_sec_Dsk2p_Rad23p_Uba1p_complex)
   KLMA 20193 misf G6 -> KLMA 20193 misfolding  (cytoplasm)

4120. KLMA_20193_degradation_misfolding_c
   KLMA 20193 misfolding -> KLMA 20193 subunit  (cytoplasm)

4121. r_KLMA_20193_subunit_degradation
   1097 ATP + 1097 H2O + KLMA 20193 subunit -> 1097 H+ + 1097 ADP + 1097 phosphate + 42 L-glycine + 74 L-serine + 37 L-glutamate + 32 L-glutamine + 49 L-aspartate + 40 L-alanine + 49 L-asparagine + 53 L-arginine + 39 L-threonine + 7 L-cysteine + 10 L-tryptophan + 20 L-methionine + 95 L-leucine + 45 L-valine + 72 L-isoleucine + 55 L-lysine + 26 L-proline + 19 L-histidine + 45 L-phenylalanine + 36 L-tyrosine  (cytoplasm)

4122. KLMA_20193_cycle_accumulation
   KLMA_20193_misf -> KLMA_20193_misf2  (endoplasmic reticulum)

4123. KLMA_20193 Mature (KLMA_20193_Mature)
   KLMA_20193[Golgi] -> KLMA 20193 mature[Golgi]  (Golgi)

4124. KLMA_20202_ERAD2B
   KLMA_20202_misf -> KLMA_20202_misf_G1  (endoplasmic reticulum)

4125. KLMA_20202_ER no real function3 (KLMA_20202_ERAD3B)
   KLMA_20202_misf_G1 -> KLMA_20202_misf_G2  (endoplasmic reticulum)

4126. KLMA_20202_ER no real function4 (KLMA_20202_ERAD4B)
   KLMA_20202_misf_G2 -> KLMA_20202_misf_G3  (endoplasmic reticulum)

4127. KLMA 20202 GPImisfoldII (KLMA_20202_ERAD5B)
   KLMA_20202_misf_G3 -> KLMA_20202_misf_G4  (endoplasmic reticulum)

4128. KLMA_20202_Survaliancecplx formation of misfoled protein_Yos9p_Hrd3p_Hrd1p_Usa1p_Der1p (KLMA_20202_ERADL_sec_Cue1p_Ubc6p_Ubc7p_Yos9p_Hrd1p_Hrd3p_Der1p_Usa1p_complex)
   KLMA_20202_misf_G4 -> KLMA_20202_misf_G5  (endoplasmic reticulum)

4129. KLMA 20202 ERAD sec Dsk2p Rad23p Uba1p complex (KLMA_20202_ERAD7C_sec_Dsk2p_Rad23p_Uba1p_complex)
   KLMA 20202 misf G6 -> KLMA 20202 misfolding  (cytoplasm)

4130. KLMA_20202_degradation_misfolding_c
   KLMA 20202 misfolding -> KLMA 20202 subunit  (cytoplasm)

4131. r_KLMA_20202_subunit_degradation
   644 ATP + 644 H2O + KLMA 20202 subunit -> 644 H+ + 644 ADP + 644 phosphate + 41 L-glycine + 40 L-serine + 37 L-glutamate + 21 L-glutamine + 20 L-aspartate + 29 L-alanine + 27 L-asparagine + 19 L-arginine + 33 L-threonine + 4 L-cysteine + 9 L-tryptophan + 12 L-methionine + 44 L-leucine + 37 L-valine + 29 L-isoleucine + 34 L-lysine + 13 L-proline + 11 L-histidine + 22 L-phenylalanine + 15 L-tyrosine  (cytoplasm)

4132. KLMA_20202_cycle_accumulation
   KLMA_20202_misf -> KLMA_20202_misf2  (endoplasmic reticulum)

4133. KLMA_20202 Mature (KLMA_20202_Mature)
   KLMA_20202[Golgi] -> KLMA 20202 mature[Golgi]  (Golgi)

4134. KLMA_20208_ERAD2B
   KLMA_20208_misf -> KLMA_20208_misf_G1  (endoplasmic reticulum)

4135. KLMA_20208_ER no real function3 (KLMA_20208_ERAD3B)
   KLMA_20208_misf_G1 -> KLMA_20208_misf_G2  (endoplasmic reticulum)

4136. KLMA_20208_ER no real function4 (KLMA_20208_ERAD4B)
   KLMA_20208_misf_G2 -> KLMA_20208_misf_G3  (endoplasmic reticulum)

4137. KLMA 20208 GPImisfoldII (KLMA_20208_ERAD5B)
   KLMA_20208_misf_G3 -> KLMA_20208_misf_G4  (endoplasmic reticulum)

4138. KLMA 20208 sec Cue1p Ubc6p Ubc7p Hrd1p Hrd3p Der1p complex (KLMA_20208_ERADM_sec_Cue1p_Ubc6p_Ubc7p_Hrd1p_Hrd3p_Der1p_complex)
   KLMA_20208_misf_G4 -> KLMA_20208_misf_G5  (endoplasmic reticulum)

4139. KLMA_20208_ERADM2_sec_Cue1p_Ubc6p_Ubc7p_Doa10p_complex
   KLMA_20208_misf_G4 -> KLMA_20208_misf_G5  (endoplasmic reticulum)

4140. KLMA 20208 ERAD sec Dsk2p Rad23p Uba1p complex (KLMA_20208_ERAD7C_sec_Dsk2p_Rad23p_Uba1p_complex)
   KLMA 20208 misf G6 -> KLMA 20208 misfolding  (cytoplasm)

4141. KLMA_20208_degradation_misfolding_c
   KLMA 20208 misfolding -> KLMA 20208 subunit  (cytoplasm)

4142. r_KLMA_20208_subunit_degradation
   546 ATP + 546 H2O + KLMA 20208 subunit -> 546 H+ + 546 ADP + 546 phosphate + 33 L-glycine + 25 L-serine + 21 L-glutamate + 11 L-glutamine + 19 L-aspartate + 25 L-alanine + 18 L-asparagine + 20 L-arginine + 25 L-threonine + 7 L-cysteine + 10 L-tryptophan + 8 L-methionine + 30 L-leucine + 30 L-valine + 31 L-isoleucine + 29 L-lysine + 23 L-proline + 7 L-histidine + 25 L-phenylalanine + 24 L-tyrosine  (cytoplasm)

4143. KLMA_20208_cycle_accumulation
   KLMA_20208_misf -> KLMA_20208_misf2  (endoplasmic reticulum)

4144. KLMA_20208 Mature (KLMA_20208_Mature)
   KLMA_20208[Golgi] -> KLMA 20208 mature[Golgi]  (Golgi)

4145. KLMA 20221 M9 ERAD2B (KLMA_20221_ERAD2B)
   KLMA_20221_M9_misf -> KLMA_20221_M9_misf_G1  (endoplasmic reticulum)

4146. KLMA 20221 M9 GPImisfoldII (KLMA_20221_ERAD5B)
   KLMA_20221_M9_misf_G3 -> KLMA_20221_M9_misf_G4  (endoplasmic reticulum)

4147. KLMA_20221_M9_Survaliancecplx formation of misfoled protein_Yos9p_Hrd3p_Hrd1p_Usa1p_Der1p (KLMA_20221_ERADL_sec_Cue1p_Ubc6p_Ubc7p_Yos9p_Hrd1p_Hrd3p_Der1p_Usa1p_complex)
   KLMA_20221_M9_misf_G4 -> KLMA_20221_M9_misf_G5  (endoplasmic reticulum)

4148. KLMA_20221_degradation_misfolding_c
   KLMA 20221 misfolding -> KLMA 20221 subunit  (cytoplasm)

4149. r_KLMA_20221_subunit_degradation
   692 ATP + 692 H2O + KLMA 20221 subunit -> 692 H+ + 692 ADP + 692 phosphate + 46 L-glycine + 53 L-serine + 17 L-glutamate + 12 L-glutamine + 14 L-aspartate + 29 L-alanine + 27 L-asparagine + 15 L-arginine + 25 L-threonine + 10 L-cysteine + 16 L-tryptophan + 17 L-methionine + 40 L-leucine + 43 L-valine + 57 L-isoleucine + 21 L-lysine + 22 L-proline + 6 L-histidine + 30 L-phenylalanine + 34 L-tyrosine  (cytoplasm)

4150. KLMA 20221 M9 cycle accumulation (KLMA_20221_cycle_accumulation)
   KLMA_20221_M9_misf -> KLMA_20221_M9_misf2  (endoplasmic reticulum)

4151. KLMA 20221 M8 GLNG Golgi N linked glycosylation I sec Och1p complex (KLMA_20221_GLNG_Golgi_N_linked_glycosylation_I_sec_Och1p_complex)
   2 GDP-alpha-D-mannose[Golgi] + KLMA 20221 M8[Golgi] -> 2 GDP[Golgi] + KLMA 20221 M8 GNG G1[Golgi]  (Golgi)

4152. KLMA 20221 M8 GLNG Golgi N linked glycosylation II sec MPOLI complex (KLMA_20221_GLNG_Golgi_N_linked_glycosylation_II_sec_MPOLI_complex)
   2 GDP-alpha-D-mannose[Golgi] + KLMA 20221 M8 GNG G1[Golgi] -> 2 GDP[Golgi] + KLMA 20221 M8 GNG G2[Golgi]  (Golgi)

4153. KLMA 20221 M8 GLNG Golgi N linked glycosylation III sec MPoLII complex (KLMA_20221_GLNG_Golgi_N_linked_glycosylation_III_sec_MPoLII_complex)
   15.6 GDP-alpha-D-mannose[Golgi] + KLMA 20221 M8 GNG G2[Golgi] -> 15.6 GDP[Golgi] + KLMA 20221 M8 GNG G3[Golgi]  (Golgi)

4154. KLMA 20221 M8 GLNG Golgi N linked glycosylation II sec Mnn1p Mnn2p Mnn5p complex (KLMA_20221_GLNG_Golgi_N_linked_glycosylation_II_sec_Mnn1p_Mnn2p_Mnn5p_complex)
   2 GDP-alpha-D-mannose[Golgi] + KLMA 20221 M8 GNG G3[Golgi] -> 2 GDP[Golgi] + KLMA 20221 M8 GNG G4[Golgi]  (Golgi)

4155. KLMA_20221_M8_GNG_G4 Mature (KLMA_20221_Mature)
   KLMA 20221 M8 GNG G4[Golgi] -> KLMA 20221 M8 GNG G4 mature[Golgi]  (Golgi)

4156. KLMA_20243 folding into m (KLMA_20243_folding_m)
   KLMA 20243 peptide -> KLMA 20243 folding  (mitochondrion)

4157. KLMA_20243 Misfolding (KLMA_20243_misfold_m)
   KLMA 20243 folding -> KLMA 20243 misfolding  (mitochondrion)

4158. KLMA_20243 Misfolding (KLMA_20243_degradation_misfolding_m)
   KLMA 20243 misfolding -> KLMA 20243 subunit  (mitochondrion)

4159. KLMA_20244 folding into mm (KLMA_20244_folding_mm)
   KLMA_20244_peptide -> KLMA_20244_folding  (mitochondrial membrane)

4160. KLMA_20244 Misfolding (KLMA_20244_misfold_mm)
   KLMA_20244_folding -> KLMA_20244_misfolding  (mitochondrial membrane)

4161. KLMA_20244 Misfolding (KLMA_20244_degradation_misfolding_mm)
   KLMA_20244_misfolding -> KLMA_20244_subunit  (mitochondrial membrane)

4162. KLMA_20258_ERAD2B
   KLMA_20258_misf -> KLMA_20258_misf_G1  (endoplasmic reticulum)

4163. KLMA_20258_ER no real function3 (KLMA_20258_ERAD3B)
   KLMA_20258_misf_G1 -> KLMA_20258_misf_G2  (endoplasmic reticulum)

4164. KLMA_20258_ER no real function4 (KLMA_20258_ERAD4B)
   KLMA_20258_misf_G2 -> KLMA_20258_misf_G3  (endoplasmic reticulum)

4165. KLMA 20258 GPImisfoldII (KLMA_20258_ERAD5B)
   KLMA_20258_misf_G3 -> KLMA_20258_misf_G4  (endoplasmic reticulum)

4166. KLMA_20258_Survaliancecplx formation of misfoled protein_Yos9p_Hrd3p_Hrd1p_Usa1p_Der1p (KLMA_20258_ERADL_sec_Cue1p_Ubc6p_Ubc7p_Yos9p_Hrd1p_Hrd3p_Der1p_Usa1p_complex)
   KLMA_20258_misf_G4 -> KLMA_20258_misf_G5  (endoplasmic reticulum)

4167. KLMA 20258 ERAD sec Dsk2p Rad23p Uba1p complex (KLMA_20258_ERAD7C_sec_Dsk2p_Rad23p_Uba1p_complex)
   KLMA 20258 misf G6 -> KLMA 20258 misfolding  (cytoplasm)

4168. KLMA_20258_degradation_misfolding_c
   KLMA 20258 misfolding -> KLMA 20258 subunit  (cytoplasm)

4169. r_KLMA_20258_subunit_degradation
   686 ATP + 686 H2O + KLMA 20258 subunit -> 686 H+ + 686 ADP + 686 phosphate + 43 L-glycine + 44 L-serine + 21 L-glutamate + 24 L-glutamine + 16 L-aspartate + 42 L-alanine + 21 L-asparagine + 24 L-arginine + 24 L-threonine + 9 L-cysteine + 10 L-tryptophan + 17 L-methionine + 54 L-leucine + 35 L-valine + 40 L-isoleucine + 20 L-lysine + 22 L-proline + 8 L-histidine + 36 L-phenylalanine + 19 L-tyrosine  (cytoplasm)

4170. KLMA_20258_cycle_accumulation
   KLMA_20258_misf -> KLMA_20258_misf2  (endoplasmic reticulum)

4171. KLMA_20258 Mature (KLMA_20258_Mature)
   KLMA_20258[Golgi] -> KLMA 20258 mature[Golgi]  (Golgi)

4172. KLMA_20262_ERAD2B
   KLMA_20262_misf -> KLMA_20262_misf_G1  (endoplasmic reticulum)

4173. KLMA_20262_ER no real function3 (KLMA_20262_ERAD3B)
   KLMA_20262_misf_G1 -> KLMA_20262_misf_G2  (endoplasmic reticulum)

4174. KLMA_20262_ER no real function4 (KLMA_20262_ERAD4B)
   KLMA_20262_misf_G2 -> KLMA_20262_misf_G3  (endoplasmic reticulum)

4175. KLMA 20262 GPImisfoldII (KLMA_20262_ERAD5B)
   KLMA_20262_misf_G3 -> KLMA_20262_misf_G4  (endoplasmic reticulum)

4176. KLMA_20262_Survaliancecplx formation of misfoled protein_Yos9p_Hrd3p_Hrd1p_Usa1p_Der1p (KLMA_20262_ERADL_sec_Cue1p_Ubc6p_Ubc7p_Yos9p_Hrd1p_Hrd3p_Der1p_Usa1p_complex)
   KLMA_20262_misf_G4 -> KLMA_20262_misf_G5  (endoplasmic reticulum)

4177. KLMA 20262 ERAD sec Dsk2p Rad23p Uba1p complex (KLMA_20262_ERAD7C_sec_Dsk2p_Rad23p_Uba1p_complex)
   KLMA 20262 misf G6 -> KLMA 20262 misfolding  (cytoplasm)

4178. KLMA_20262_degradation_misfolding_c
   KLMA 20262 misfolding -> KLMA 20262 subunit  (cytoplasm)

4179. r_KLMA_20262_subunit_degradation
   356 ATP + 356 H2O + KLMA 20262 subunit -> 356 H+ + 356 ADP + 356 phosphate + 21 L-glycine + 31 L-serine + 8 L-glutamate + 6 L-glutamine + 17 L-aspartate + 15 L-alanine + 7 L-asparagine + 14 L-arginine + 12 L-threonine + 3 L-cysteine + L-tryptophan + 6 L-methionine + 32 L-leucine + 17 L-valine + 18 L-isoleucine + 12 L-lysine + 15 L-proline + 7 L-histidine + 29 L-phenylalanine + 4 L-tyrosine  (cytoplasm)

4180. KLMA_20262_cycle_accumulation
   KLMA_20262_misf -> KLMA_20262_misf2  (endoplasmic reticulum)

4181. KLMA_20262 Mature (KLMA_20262_Mature)
   KLMA_20262[Golgi] -> KLMA 20262 mature[Golgi]  (Golgi)

4182. KLMA_20263 folding into p (KLMA_20263_folding_p)
   KLMA 20263 peptide -> KLMA 20263 folding  (peroxisome)

4183. KLMA_20263 Misfolding (KLMA_20263_misfold_p)
   KLMA 20263 folding -> KLMA 20263 misfolding  (peroxisome)

4184. KLMA_20263 Misfolding (KLMA_20263_degradation_misfolding_p)
   KLMA 20263 misfolding -> KLMA 20263 subunit  (peroxisome)

4185. KLMA 20272 OG M1 M9 ERAD2B (KLMA_20272_ERAD2B)
   KLMA_20272_OG_M1_M9_misf -> KLMA_20272_OG_M1_M9_misf_G1  (endoplasmic reticulum)

4186. KLMA 20272 OG M1 M9 GPImisfoldII (KLMA_20272_ERAD5B)
   KLMA_20272_OG_M1_M9_misf_G3 -> KLMA_20272_OG_M1_M9_misf_G4  (endoplasmic reticulum)

4187. KLMA_20272_OG_M1_M9_Survaliancecplx formation of misfoled protein_Yos9p_Hrd3p_Hrd1p_Usa1p_Der1p (KLMA_20272_ERADL_sec_Cue1p_Ubc6p_Ubc7p_Yos9p_Hrd1p_Hrd3p_Der1p_Usa1p_complex)
   KLMA_20272_OG_M1_M9_misf_G4 -> KLMA_20272_OG_M1_M9_misf_G5  (endoplasmic reticulum)

4188. KLMA_20272_degradation_misfolding_c
   KLMA 20272 misfolding -> KLMA 20272 subunit  (cytoplasm)

4189. r_KLMA_20272_subunit_degradation
   1125 ATP + 1125 H2O + KLMA 20272 subunit -> 1125 H+ + 1125 ADP + 1125 phosphate + 41 L-glycine + 57 L-serine + 45 L-glutamate + 29 L-glutamine + 64 L-aspartate + 39 L-alanine + 56 L-asparagine + 42 L-arginine + 50 L-threonine + 4 L-cysteine + 20 L-tryptophan + 19 L-methionine + 70 L-leucine + 48 L-valine + 63 L-isoleucine + 55 L-lysine + 50 L-proline + 24 L-histidine + 48 L-phenylalanine + 43 L-tyrosine  (cytoplasm)

4190. KLMA 20272 OG M1 M9 cycle accumulation (KLMA_20272_cycle_accumulation)
   KLMA_20272_OG_M1_M9_misf -> KLMA_20272_OG_M1_M9_misf2  (endoplasmic reticulum)

4191. KLMA 20272 OG M1 M8 GLNG Golgi N linked glycosylation I sec Och1p complex (KLMA_20272_GLNG_Golgi_N_linked_glycosylation_I_sec_Och1p_complex)
   3 GDP-alpha-D-mannose[Golgi] + KLMA 20272 OG M1 M8[Golgi] -> 3 GDP[Golgi] + KLMA 20272 OG M1 M8 GNG G1[Golgi]  (Golgi)

4192. KLMA 20272 OG M1 M8 GLNG Golgi N linked glycosylation II sec MPOLI complex (KLMA_20272_GLNG_Golgi_N_linked_glycosylation_II_sec_MPOLI_complex)
   3 GDP-alpha-D-mannose[Golgi] + KLMA 20272 OG M1 M8 GNG G1[Golgi] -> 3 GDP[Golgi] + KLMA 20272 OG M1 M8 GNG G2[Golgi]  (Golgi)

4193. KLMA 20272 OG M1 M8 GLNG Golgi N linked glycosylation III sec MPoLII complex (KLMA_20272_GLNG_Golgi_N_linked_glycosylation_III_sec_MPoLII_complex)
   23.4 GDP-alpha-D-mannose[Golgi] + KLMA 20272 OG M1 M8 GNG G2[Golgi] -> 23.4 GDP[Golgi] + KLMA 20272 OG M1 M8 GNG G3[Golgi]  (Golgi)

4194. KLMA 20272 OG M1 M8 GLNG Golgi N linked glycosylation II sec Mnn1p Mnn2p Mnn5p complex (KLMA_20272_GLNG_Golgi_N_linked_glycosylation_II_sec_Mnn1p_Mnn2p_Mnn5p_complex)
   3 GDP-alpha-D-mannose[Golgi] + KLMA 20272 OG M1 M8 GNG G3[Golgi] -> 3 GDP[Golgi] + KLMA 20272 OG M1 M8 GNG G4[Golgi]  (Golgi)

4195. KLMA 20272 OG M1 M8 GNG G4 GLOG Golgi O linked manosylation I sec Kre2p ktr1p ktr3p complex (KLMA_20272_GLOG_Golgi_O_linked_manosylation_I_sec_Kre2p_ktr1p_ktr3p_complex)
   3 GDP-alpha-D-mannose[Golgi] + KLMA 20272 OG M1 M8 GNG G4[Golgi] -> 3 GDP[Golgi] + KLMA 20272 OG M1 M8 GNG G4 GOG G1[Golgi]  (Golgi)

4196. KLMA 20272 OG M1 M8 GNG G4 GLOG Golgi O linked manosylation II sec Mnn1p complex (KLMA_20272_GLOG_Golgi_O_linked_manosylation_II_sec_Mnn1p_complex)
   2 GDP-alpha-D-mannose[Golgi] + KLMA 20272 OG M1 M8 GNG G4 GOG G1[Golgi] -> 2 GDP[Golgi] + KLMA 20272 OG M1 M8 GNG G4 GOG G2[Golgi]  (Golgi)

4197. KLMA_20272_OG_M1_M8_GNG_G4_GOG_G2 Mature (KLMA_20272_Mature)
   KLMA 20272 OG M1 M8 GNG G4 GOG G2[Golgi] -> KLMA 20272 OG M1 M8 GNG G4 GOG G2 mature[Golgi]  (Golgi)

4198. KLMA_20272_OG_M1_M8_GNG_G4_GOG_G2_mature_GLER3_final demand (KLMA_20272_GLER3_Final_demand)
   KLMA_20272_mature -> KLMA_20272_folding  (endoplasmic reticulum)

4199. sec_Rot2p_complex_formation
   KLMA_20272_folding -> sec_Rot2p_complex  (endoplasmic reticulum)

4200. KLMA_20278 folding into m (KLMA_20278_folding_m)
   KLMA 20278 peptide -> KLMA 20278 folding  (mitochondrion)

4201. KLMA_20278 Misfolding (KLMA_20278_misfold_m)
   KLMA 20278 folding -> KLMA 20278 misfolding  (mitochondrion)

4202. KLMA_20278 Misfolding (KLMA_20278_degradation_misfolding_m)
   KLMA 20278 misfolding -> KLMA 20278 subunit  (mitochondrion)

4203. KLMA 20284 M9 ERAD2B (KLMA_20284_ERAD2B)
   KLMA_20284_M9_misf -> KLMA_20284_M9_misf_G1  (endoplasmic reticulum)

4204. KLMA 20284 M9 GPImisfoldII (KLMA_20284_ERAD5B)
   KLMA_20284_M9_misf_G3 -> KLMA_20284_M9_misf_G4  (endoplasmic reticulum)

4205. KLMA_20284_M9_Survaliancecplx formation of misfoled protein_Yos9p_Hrd3p_Hrd1p_Usa1p_Der1p (KLMA_20284_ERADL_sec_Cue1p_Ubc6p_Ubc7p_Yos9p_Hrd1p_Hrd3p_Der1p_Usa1p_complex)
   KLMA_20284_M9_misf_G4 -> KLMA_20284_M9_misf_G5  (endoplasmic reticulum)

4206. KLMA_20284_degradation_misfolding_c
   KLMA 20284 misfolding -> KLMA 20284 subunit  (cytoplasm)

4207. r_KLMA_20284_subunit_degradation
   716 ATP + 716 H2O + KLMA 20284 subunit -> 716 H+ + 716 ADP + 716 phosphate + 34 L-glycine + 39 L-serine + 31 L-glutamate + 14 L-glutamine + 19 L-aspartate + 39 L-alanine + 26 L-asparagine + 28 L-arginine + 34 L-threonine + 8 L-cysteine + 20 L-tryptophan + 16 L-methionine + 63 L-leucine + 36 L-valine + 35 L-isoleucine + 27 L-lysine + 16 L-proline + 10 L-histidine + 30 L-phenylalanine + 27 L-tyrosine  (cytoplasm)

4208. KLMA 20284 M9 cycle accumulation (KLMA_20284_cycle_accumulation)
   KLMA_20284_M9_misf -> KLMA_20284_M9_misf2  (endoplasmic reticulum)

4209. KLMA 20284 M8 GLNG Golgi N linked glycosylation I sec Och1p complex (KLMA_20284_GLNG_Golgi_N_linked_glycosylation_I_sec_Och1p_complex)
   GDP-alpha-D-mannose[Golgi] + KLMA 20284 M8[Golgi] -> GDP[Golgi] + KLMA 20284 M8 GNG G1[Golgi]  (Golgi)

4210. KLMA 20284 M8 GLNG Golgi N linked glycosylation II sec MPOLI complex (KLMA_20284_GLNG_Golgi_N_linked_glycosylation_II_sec_MPOLI_complex)
   GDP-alpha-D-mannose[Golgi] + KLMA 20284 M8 GNG G1[Golgi] -> GDP[Golgi] + KLMA 20284 M8 GNG G2[Golgi]  (Golgi)

4211. KLMA 20284 M8 GLNG Golgi N linked glycosylation III sec MPoLII complex (KLMA_20284_GLNG_Golgi_N_linked_glycosylation_III_sec_MPoLII_complex)
   7.8 GDP-alpha-D-mannose[Golgi] + KLMA 20284 M8 GNG G2[Golgi] -> 7.8 GDP[Golgi] + KLMA 20284 M8 GNG G3[Golgi]  (Golgi)

4212. KLMA 20284 M8 GLNG Golgi N linked glycosylation II sec Mnn1p Mnn2p Mnn5p complex (KLMA_20284_GLNG_Golgi_N_linked_glycosylation_II_sec_Mnn1p_Mnn2p_Mnn5p_complex)
   GDP-alpha-D-mannose[Golgi] + KLMA 20284 M8 GNG G3[Golgi] -> GDP[Golgi] + KLMA 20284 M8 GNG G4[Golgi]  (Golgi)

4213. KLMA_20284_M8_GNG_G4 Mature (KLMA_20284_Mature)
   KLMA 20284 M8 GNG G4[Golgi] -> KLMA 20284 M8 GNG G4 mature[Golgi]  (Golgi)

4214. KLMA_20308_ERAD2B
   KLMA_20308_misf -> KLMA_20308_misf_G1  (endoplasmic reticulum)

4215. KLMA_20308_ER no real function3 (KLMA_20308_ERAD3B)
   KLMA_20308_misf_G1 -> KLMA_20308_misf_G2  (endoplasmic reticulum)

4216. KLMA_20308_ER no real function4 (KLMA_20308_ERAD4B)
   KLMA_20308_misf_G2 -> KLMA_20308_misf_G3  (endoplasmic reticulum)

4217. KLMA 20308 GPImisfoldII (KLMA_20308_ERAD5B)
   KLMA_20308_misf_G3 -> KLMA_20308_misf_G4  (endoplasmic reticulum)

4218. KLMA 20308 sec Cue1p Ubc6p Ubc7p Hrd1p Hrd3p Der1p complex (KLMA_20308_ERADM_sec_Cue1p_Ubc6p_Ubc7p_Hrd1p_Hrd3p_Der1p_complex)
   KLMA_20308_misf_G4 -> KLMA_20308_misf_G5  (endoplasmic reticulum)

4219. KLMA_20308_ERADM2_sec_Cue1p_Ubc6p_Ubc7p_Doa10p_complex
   KLMA_20308_misf_G4 -> KLMA_20308_misf_G5  (endoplasmic reticulum)

4220. KLMA 20308 ERAD sec Dsk2p Rad23p Uba1p complex (KLMA_20308_ERAD7C_sec_Dsk2p_Rad23p_Uba1p_complex)
   KLMA 20308 misf G6 -> KLMA 20308 misfolding  (cytoplasm)

4221. KLMA_20308_degradation_misfolding_c
   KLMA 20308 misfolding -> KLMA 20308 subunit  (cytoplasm)

4222. r_KLMA_20308_subunit_degradation
   457 ATP + 457 H2O + KLMA 20308 subunit -> 457 H+ + 457 ADP + 457 phosphate + 14 L-glycine + 18 L-serine + 13 L-glutamate + 14 L-glutamine + 19 L-aspartate + 14 L-alanine + 14 L-asparagine + 10 L-arginine + 20 L-threonine + 5 L-cysteine + 9 L-tryptophan + 12 L-methionine + 49 L-leucine + 23 L-valine + 13 L-isoleucine + 18 L-lysine + 20 L-proline + 16 L-histidine + 30 L-phenylalanine + 22 L-tyrosine  (cytoplasm)

4223. KLMA_20308_cycle_accumulation
   KLMA_20308_misf -> KLMA_20308_misf2  (endoplasmic reticulum)

4224. KLMA_20308 Mature (KLMA_20308_Mature)
   KLMA_20308[Golgi] -> KLMA 20308 mature[Golgi]  (Golgi)

4225. KLMA_20308_mature_GLER3_final demand (KLMA_20308_GLER3_Final_demand)
   KLMA_20308_mature -> KLMA_20308_folding  (endoplasmic reticulum)

4226. KLMA 20319 M9 ERAD2B (KLMA_20319_ERAD2B)
   KLMA_20319_M9_misf -> KLMA_20319_M9_misf_G1  (endoplasmic reticulum)

4227. KLMA 20319 M9 GPImisfoldII (KLMA_20319_ERAD5B)
   KLMA_20319_M9_misf_G3 -> KLMA_20319_M9_misf_G4  (endoplasmic reticulum)